# Cardiolipin Biosynthesis CL(i-15:0/19:0/i-21:0/i-22:0) (SMP0328365)

Organism: Mus musculus
Category: Metabolite Pathway / Metabolic

## Summary
Cardiolipin (CL) is an important component of the inner mitochondrial membrane where it constitutes about 20% of the total lipid composition. It is essential for the optimal function of numerous enzymes that are involved in mitochondrial energy metabolism (Wikipedia). Cardiolipin biosynthesis occurs mainly in the mitochondria, but there also exists an alternative synthesis route for CDP-diacylglycerol that takes place in the endoplasmic reticulum. This second route may supplement this pathway. All membrane-localized enzymes are coloured dark green in the image. First, dihydroxyacetone phosphate (or glycerone phosphate) from glycolysis is used by the cytosolic enzyme glycerol-3-phosphate dehydrogenase [NAD(+)] to synthesize sn-glycerol 3-phosphate. Second, the mitochondrial outer membrane enzyme glycerol-3-phosphate acyltransferase esterifies an acyl-group to the sn-1 position of sn-glycerol 3-phosphate to form 1-acyl-sn-glycerol 3-phosphate (lysophosphatidic acid or LPA). Third, the enzyme 1-acyl-sn-glycerol-3-phosphate acyltransferase converts LPA into phosphatidic acid (PA or 1,2-diacyl-sn-glycerol 3-phosphate) by esterifying an acyl-group to the sn-2 position of the glycerol backbone. PA is then transferred to the inner mitochondrial membrane to continue cardiolipin synthesis. Fourth, magnesium-dependent phosphatidate cytidylyltransferase catalyzes the conversion of PA into CDP-diacylglycerol. Fifth, CDP-diacylglycerol--glycerol-3-phosphate 3-phosphatidyltransferase synthesizes phosphatidylglycerophosphate (PGP). Sixth, phosphatidylglycerophosphatase and protein-tyrosine phosphatase dephosphorylates PGP to form phosphatidylglycerol (PG). Last, cardiolipin synthase catalyzes the synthesis of cardiolipin by transferring a phosphatidyl group from a second CDP-diacylglycerol to PG. It requires a divalent metal cation cofactor.

## Reactions among these elements
1. Dihydroxyacetone phosphate + NADH => Glycerol 3-phosphate + NAD; enzyme: Glycerol-3-phosphate dehydrogenase [NAD(+)], cytoplasmic (Gpd1)
2. Isopentadecanoyl-CoA + Glycerol 3-phosphate => Coenzyme A + LysoPA(i-15:0/0:0); enzyme: Glycerol-3-phosphate acyltransferase

## Proteins
Glycerol-3-phosphate dehydrogenase [NAD(+)], cytoplasmic (Gpd1, P13707); Glycerol-3-phosphate dehydrogenase [NAD(+)], cytoplasmic (Gpd1, Q5DTS5); 1-Acyl-sn-glycerol-3-phosphate acyltransferase epsilon (Agpat5, Q9D1E8); 1-acyl-sn-glycerol-3-phosphate acyltransferase epsilon (Agpat5, Q8CGN6); Phosphatidate cytidylyltransferase 2 (Cds2, Q99L43); Phosphatidate cytidylyltransferase 2 (Cds2, Q6NSU1); CDP-diacylglycerol--glycerol-3-phosphate 3-phosphatidyltransferase, mitochondrial (Pgs1, Q8BHF7); CDP-diacylglycerol--glycerol-3-phosphate 3-phosphatidyltransferase, mitochondrial (Pgs1, Q8R4R7); Phosphatidylglycerophosphatase and protein-tyrosine phosphatase 1 (Ptpmt1, Q66GT5); Phosphatidylglycerophosphatase and protein-tyrosine phosphatase 1 (Ptpmt1, Q9D622); Glycerol-3-phosphate acyltransferase; Cardiolipin synthase

## Genes in the diagram
Gpam, Crls1

## Metabolites
CDP-DG(i-21:0/i-22:0); Coenzyme A; Cytidine monophosphate; Cytidine triphosphate; Dihydroxyacetone phosphate; Glycerol 3-phosphate; Hydrogen Ion; Isopentadecanoyl-CoA; LysoPA(i-15:0/0:0); NAD; NADH; Nonadecanoyl-CoA; PG(16:0/16:0); Phosphate; Pyrophosphate; Water

## References
PMID 3027100, PMID 3755721, PMID 3015943, PMID 1721057, PMID 16682971, PMID 16141072